filtered-Reactions.tbl (DriesClose/Validation-PaRMMoSaHN): chitin derivatives degradation
Organism: an organism or community that the file does not name
7 reactions and 4 genes.

- ATP + N-Acetyl-D-glucosamine → H+ + ADP + N-Acetyl-D-glucosamine 6-phosphate in the cytosol. ATP:N-acetyl-D-glucosamine 6-phosphotransferase (EC 2.7.1.59), encoded by MAHDIM_11645.
- H2O + N-Acetyl-D-glucosamine 6-phosphate → Acetate + D-Glucosamine phosphate in the cytosol. N-Acetyl-D-glucosamine-6-phosphate amidohydrolase (EC 3.5.1.25, 3.5.1.80), encoded by MAHDIM_07595.
- H2O + N-Acetyl-D-galactosamine 6-phosphate ⇌ Acetate + D-Galactosamine 6-phosphate in the cytosol. N-Acetyl-D-galactosamine 6-phosphate amidohydrolase (EC 3.5.1.25, 3.5.1.80), encoded by MAHDIM_07595.
- H2O + D-Glucosamine phosphate → NH3 + D-fructose-6-phosphate in the cytosol. D-glucosamine-6-phosphate aminohydrolase (ketol isomerizing) (EC 3.5.99.6, 5.3.1.10), encoded by MAHDIM_08535.
- H2O + D-Glucosamine phosphate → NH3 + 6-O-phosphonato-beta-D-fructofuranose in the cytosol. D-glucosamine-6-phosphate aminohydrolase (ketol isomerizing) (EC 3.5.99.6, 5.3.1.10), encoded by MAHDIM_08535.
- N-Acetyl-D-glucosamine 6-phosphate ⇌ N-Acetyl-D-glucosamine1-phosphate in the cytosol. N-Acetyl-D-glucosamine 1-phosphate 1,6-phosphomutase (EC 5.4.2.3, 2.7.5.2), encoded by MAHDIM_02760.
- ATP + N-Acetyl-beta-D-glucosamine → H+ + ADP + N-Acetyl-D-glucosamine 6-phosphate in the cytosol. ATP:N-acetyl-D-glucosamine 6-phosphotransferase (EC 2.7.1.59), encoded by MAHDIM_11645.